Cardiolipin Biosynthesis CL(13:0/18:0/18:2(9Z,11Z)/18:2(9Z,11Z)) (SMP0195459)

Organism: Homo sapiens
Category: Metabolite Pathway / Metabolic

Description
Cardiolipin (CL) is an important component of the inner mitochondrial membrane where it constitutes about 20% of the total lipid composition. It is essential for the optimal function of numerous enzymes that are involved in mitochondrial energy metabolism (Wikipedia). Cardiolipin biosynthesis occurs mainly in the mitochondria, but there also exists an alternative synthesis route for CDP-diacylglycerol that takes place in the endoplasmic reticulum. This second route may supplement this pathway. All membrane-localized enzymes are coloured dark green in the image. First, dihydroxyacetone phosphate (or glycerone phosphate) from glycolysis is used by the cytosolic enzyme glycerol-3-phosphate dehydrogenase [NAD(+)] to synthesize sn-glycerol 3-phosphate. Second, the mitochondrial outer membrane enzyme glycerol-3-phosphate acyltransferase esterifies an acyl-group to the sn-1 position of sn-glycerol 3-phosphate to form 1-acyl-sn-glycerol 3-phosphate (lysophosphatidic acid or LPA). Third, the enzyme 1-acyl-sn-glycerol-3-phosphate acyltransferase converts LPA into phosphatidic acid (PA or 1,2-diacyl-sn-glycerol 3-phosphate) by esterifying an acyl-group to the sn-2 position of the glycerol backbone. PA is then transferred to the inner mitochondrial membrane to continue cardiolipin synthesis. Fourth, magnesium-dependent phosphatidate cytidylyltransferase catalyzes the conversion of PA into CDP-diacylglycerol. Fifth, CDP-diacylglycerol--glycerol-3-phosphate 3-phosphatidyltransferase synthesizes phosphatidylglycerophosphate (PGP). Sixth, phosphatidylglycerophosphatase and protein-tyrosine phosphatase dephosphorylates PGP to form phosphatidylglycerol (PG). Last, cardiolipin synthase catalyzes the synthesis of cardiolipin by transferring a phosphatidyl group from a second CDP-diacylglycerol to PG. It requires a divalent metal cation cofactor.

Reactions among these elements
1. Dihydroxyacetone phosphate + NADH => Glycerol 3-phosphate + NAD; catalyst: Glycerol-3-phosphate dehydrogenase [NAD(+)], cytoplasmic (GPD1)

Proteins
Glycerol-3-phosphate dehydrogenase [NAD(+)], cytoplasmic (GPD1, P21695); 1-Acyl-sn-glycerol-3-phosphate acyltransferase epsilon (AGPAT5, Q9NUQ2); Phosphatidate cytidylyltransferase 2 (CDS2, O95674); CDP-diacylglycerol--glycerol-3-phosphate 3-phosphatidyltransferase, mitochondrial (PGS1, Q32NB8); Phosphatidylglycerophosphatase and protein-tyrosine phosphatase 1 (PTPMT1, Q8WUK0); Cardiolipin synthase (CRLS1, Q9UJA2); Glycerol-3-phosphate acyltransferase

Genes in the diagram
GPAM

Metabolites
CDP-DG(18:2(9Z,11Z)/18:2(9Z,11Z)); Coenzyme A; Cytidine monophosphate; Cytidine triphosphate; Dihydroxyacetone phosphate; Glycerol 3-phosphate; Hydrogen Ion; NAD; NADH; PG(16:0/16:0); Phosphate; Pyrophosphate; Stearoyl-CoA; Tridecanoyl-CoA; Water

References
PMID 16678169, PMID 21173190, PMID 22409430, PMID 18238778, PMID 16460752, PMID 24549054, PMID 7772607, PMID 14702039, PMID 17974005